Phospholipid Biosynthesis CL(16:1(9Z)/16:1(9Z)/19:0cycw7/16:0) (SMP0121878, PW123186)

Organism: Pseudomonas aeruginosa
Category: Metabolite Pathway / Metabolic
Propagated by homology from SMP0001568

Summary
Phospholipids are membrane components in P. aeruginosa. All phospholipids contain sn-glycerol-3-phosphate esterified with fatty acids at the sn-1 and sn-2 positions. The reaction starts from a glycerone phosphate (dihydroxyacetone phosphate) produced in glycolysis. The glycerone phosphate is transformed into an sn-glycerol 3-phosphate (glycerol 3 phosphate) by NADPH-driven glycerol-3-phosphate dehydrogenase. sn-Glycerol 3-phosphate is transformed to a 1-acyl-sn-glycerol 3-phosphate (lysophosphatidic acid). This can be achieved by an sn-glycerol-3-phosphate acyltransferase that interacts either with a long-chain acyl-CoA or with an acyl-[acp]. The 1-acyl-sn-glycerol 3-phosphate is transformed into a 1,2-diacyl-sn-glycerol 3-phosphate (phosphatidic acid) through a 1-acylglycerol-3-phosphate O-acyltransferase. This compound is then converted into a CPD-diacylglycerol through a CTP phosphatidate cytididyltransferase. CPD-diacylglycerol can be transformed either into an L-1-phosphatidylserine or an L-1-phosphatidylglycerol-phosphate through a phosphatidylserine synthase or a phosphatidylglycerophosphate synthase, respectively. The L-1-phosphatidylserine transforms into L-1-phosphatidylethanolamine through a phosphatidylserine decarboxylase. On the other hand, L-1-phosphatidylglycerol-phosphate gets transformed into an L-1-phosphatidyl-glycerol through a phosphatidylglycerophosphatase. These 2 products combine to produce a cardiolipin and an ethanolamine. The L-1 phosphatidyl-glycerol can also interact with cardiolipin synthase resulting in a glycerol and a cardiolipin.

Steps
1. Dihydroxyacetone phosphate + Hydrogen Ion + NADPH => NADP + Glycerol 3-phosphate; catalyst: glycerol-3-phosphate dehydrogenase (aerobic); EC 1.1.1.94
2. Palmitoleyl-CoA + Glycerol 3-phosphate => Coenzyme A + LPA(16:1(9Z)/0:0); catalyst: Glycerol-3-phosphate acyltransferase (plsB)
3. LPA(16:1(9Z)/0:0) + acyl-[acp] => a holo-[acyl-carrier protein] + PA(16:1(9Z)/16:1(9Z)); EC 2.3.1.51
4. Cytidine triphosphate + Hydrogen Ion + PA(16:1(9Z)/16:1(9Z)) => CDP-DG(16:1(9Z)/16:1(9Z)) + Pyrophosphate
5. L-Serine + CDP-DG(16:1(9Z)/16:1(9Z)) => Cytidine monophosphate + PS(16:1(9Z)/16:1(9Z)) + Hydrogen Ion
6. PS(16:1(9Z)/16:1(9Z)) + Hydrogen Ion => PE(16:1(9Z)/16:1(9Z)) + Carbon dioxide; catalyst: Phosphatidylserine decarboxylase proenzyme (psd)
7. LPA(16:1(9Z)/0:0) + Palmitoleyl-CoA => Coenzyme A + PA(16:1(9Z)/16:1(9Z))
8. acyl-[acp] + Glycerol 3-phosphate => a holo-[acyl-carrier protein] + LPA(16:1(9Z)/0:0); catalyst: Glycerol-3-phosphate acyltransferase (plsB); EC 2.3.1.15
9. CDP-DG(19:0cycw7/16:0) + Glycerol 3-phosphate => Cytidine monophosphate + Hydrogen Ion + PGP(19:0cycw7/16:0); EC 2.7.8.5
10. Water + PGP(19:0cycw7/16:0) => PG(19:0cycw7/16:0) + Phosphate; catalyst: phosphatidylglycerophosphatase
11. PG(19:0cycw7/16:0) + PG(16:1(9Z)/16:1(9Z)) => CL(16:1(9Z)/16:1(9Z)/19:0cycw7/16:0) + Glycerol; catalyst: cardiolipin synthase (clsA); EC 2.7.8.-
12. PE(16:1(9Z)/16:1(9Z)) + PG(19:0cycw7/16:0) => CL(16:1(9Z)/16:1(9Z)/19:0cycw7/16:0) + Ethanolamine

Linked pathways
Glycolysis and Pyruvate Dehydrogenase (SMP0000807) via Dihydroxyacetone phosphate

Proteins
Cardiolipin synthase A (clsA, B7V5T6); acyl-[acp]; Phosphatidylserine decarboxylase proenzyme (psd, A6VD70); Glycerol-3-phosphate acyltransferase (plsB, B7V2U0)

Metabolites
CDP-DG(16:1(9Z)/16:1(9Z)); CDP-DG(19:0cycw7/16:0); CL(16:1(9Z)/16:1(9Z)/19:0cycw7/16:0); Carbon dioxide; Coenzyme A; Cytidine monophosphate; Cytidine triphosphate; Dihydroxyacetone phosphate; Ethanolamine; Glycerol; Glycerol 3-phosphate; Hydrogen Ion; L-Serine; LPA(16:1(9Z)/0:0); NADP; NADPH; PA(16:1(9Z)/16:1(9Z)); PE(16:1(9Z)/16:1(9Z)); PG(16:1(9Z)/16:1(9Z)); PG(19:0cycw7/16:0); PGP(19:0cycw7/16:0); PS(16:1(9Z)/16:1(9Z)); Palmitoleyl-CoA; Phosphate; Pyrophosphate; Water; a holo-[acyl-carrier protein]

References
PMID 17038190, PMID 28767643, PMID 8654980, PMID 10984043, PMID 19047519